filtered-Reactions.tbl (DriesClose/Validation-PaRMMoSaHN): glycolysis I (from glucose 6-phosphate)
Organism: an organism or community that the file does not name
42 reactions and 14 genes.

reaction | equation | compartment | EC | gene rule | PMID
2-phospho-D-glycerate hydro-lyase (phosphoenolpyruvate-forming) | 2-Phospho-D-glycerate ⇌ H2O + Phosphoenolpyruvate | cytosol | 4.2.1.11 | EABAIN_01580 or EABAIN_03285 | -
ATP:pyruvate 2-O-phosphotransferase | H+ + ADP + Phosphoenolpyruvate → Pyruvate + ATP | cytosol | 2.7.1.40 | EABAIN_07170 | -
GTP:pyruvate 2-O-phosphotransferase | H+ + Phosphoenolpyruvate + GDP → Pyruvate + GTP | cytosol | 2.7.1.40 | EABAIN_07170 | -
CTP:pyruvate 2-O-phosphotransferase | H+ + Phosphoenolpyruvate + CDP → Pyruvate + CTP | cytosol | 2.7.1.40 | EABAIN_07170 | -
CTP:D-fructose-6-phosphate 1-phosphotransferase | CTP + D-fructose-6-phosphate → H+ + CDP + D-fructose-1,6-bisphosphate | cytosol | 2.7.1.11 | EABAIN_07175 | -
D-Fructose-1,6-bisphosphate 1-phosphohydrolase | H2O + D-fructose-1,6-bisphosphate → Phosphate + D-fructose-6-phosphate | cytosol | 3.1.3.11 | EABAIN_01480 | -
ATP:D-fructose-6-phosphate 1-phosphotransferase | ATP + D-fructose-6-phosphate → H+ + ADP + D-fructose-1,6-bisphosphate | cytosol | 2.7.1.11 | EABAIN_07175 | -
D-fructose-1,6-bisphosphate D-glyceraldehyde-3-phosphate-lyase (glycerone-phosphate-forming) | D-fructose-1,6-bisphosphate ⇌ Glycerone-phosphate + Glyceraldehyde3-phosphate | cytosol | 4.1.2.13, 4.1.2.7 | EABAIN_10665 | -
D-glyceraldehyde-3-phosphate aldose-ketose-isomerase | Glyceraldehyde3-phosphate ⇌ Glycerone-phosphate | cytosol | 5.3.1.1 | EABAIN_06045 | -
Sedoheptulose 1,7-bisphosphate D-glyceraldehyde-3-phosphate-lyase | Sedoheptulose 1,7-bisphosphate ⇌ Glycerone-phosphate + D-Erythrose4-phosphate | cytosol | 4.1.2.13, 4.1.2.7 | EABAIN_10665 | -
D-Fructose 1-phosphate D-glyceraldehyde-3-phosphate-lyase | D-fructose-1-phosphate ⇌ Glycerone-phosphate + D-Glyceraldehyde | cytosol | 4.1.2.13, 4.1.2.7 | EABAIN_10665 | -
beta-D-fructose-1,6-bisphosphate D-glyceraldehyde-3-phosphate-lyase (glycerone-phosphate-forming) | 1,6-di-O-phosphonato-beta-D-fructofuranose ⇌ Glycerone-phosphate + Glyceraldehyde3-phosphate | cytosol | 4.1.2.13, 4.1.2.7 | EABAIN_10665 | -
D-Glyceraldehyde-3-phosphate:NAD+ oxidoreductase(phosphorylating) | Phosphate + NAD + Glyceraldehyde3-phosphate ⇌ H+ + NADH + 1,3-Bisphospho-D-glycerate | cytosol | 1.2.1.12 | EABAIN_02735 or EABAIN_12315 | -
ATP:3-phospho-D-glycerate 1-phosphotransferase | ATP + 3-Phosphoglycerate ⇌ ADP + 1,3-Bisphospho-D-glycerate | cytosol | 2.7.2.3 | EABAIN_01415 | -
UTP:D-fructose-6-phosphate 1-phosphotransferase | UTP + D-fructose-6-phosphate → H+ + UDP + D-fructose-1,6-bisphosphate | cytosol | 2.7.1.11 | EABAIN_07175 | -
ITP:D-fructose-6-phosphate 1-phosphotransferase | ITP + D-fructose-6-phosphate → H+ + IDP + D-fructose-1,6-bisphosphate | cytosol | 2.7.1.11 | EABAIN_07175 | -
ITP:pyruvate 2-O-phosphotransferase | H+ + Phosphoenolpyruvate + IDP → Pyruvate + ITP | cytosol | 2.7.1.40 | EABAIN_07170 | -
ITP:Sedoheptulose 7-phosphate 1-phosphotransferase | ITP + Sedoheptulose7-phosphate → H+ + IDP + Sedoheptulose 1,7-bisphosphate | cytosol | 2.7.1.11 | EABAIN_07175 | -
ITP:D-Tagatose 6-phosphate 1-phosphotransferase | ITP + D-Tagatose 6-phosphate → H+ + IDP + D-Tagatose 1,6-biphosphate | cytosol | 2.7.1.11 | EABAIN_07175 | -
ITP:D-fructose-6-phosphate 1-phosphotransferase | ITP + 6-O-phosphonato-beta-D-fructofuranose → H+ + IDP + 1,6-di-O-phosphonato-beta-D-fructofuranose | cytosol | 2.7.1.11 | EABAIN_07175 | -
beta-D-Fructose 1,6-bisphosphate 1-phosphohydrolase | H2O + 1,6-di-O-phosphonato-beta-D-fructofuranose → Phosphate + 6-O-phosphonato-beta-D-fructofuranose | cytosol | 3.1.3.11 | EABAIN_01480 | -
CTP:D-fructose-6-phosphate 1-phosphotransferase | CTP + 6-O-phosphonato-beta-D-fructofuranose → H+ + CDP + 1,6-di-O-phosphonato-beta-D-fructofuranose | cytosol | 2.7.1.11 | EABAIN_07175 | -
Fructose-bisphosphatase | H2O + 1,6-di-O-phosphonato-beta-D-fructofuranose → Phosphate + D-fructose-6-phosphate | cytosol | 3.1.3.11 | EABAIN_01480 | -
D-glucose-6-phosphate aldose-ketose-isomerase | D-glucose-6-phosphate ⇌ D-fructose-6-phosphate | cytosol | 5.3.1.9 | EABAIN_11900 | -
beta-D-Glucose 6-phosphate ketol-isomerase | beta-D-Glucose 6-phosphate ⇌ D-fructose-6-phosphate | cytosol | 5.3.1.9 | EABAIN_11900 | -
UTP:D-fructose-6-phosphate 1-phosphotransferase | UTP + 6-O-phosphonato-beta-D-fructofuranose → H+ + UDP + 1,6-di-O-phosphonato-beta-D-fructofuranose | cytosol | 2.7.1.11 | EABAIN_07175 | -
alpha-D-Glucose 6-phosphate ketol-isomerase | 6-O-phosphonato-alpha-D-glucopyranose ⇌ 6-O-phosphonato-beta-D-fructofuranose | cytosol | 5.3.1.9 | EABAIN_11900 | -
ATP:D-fructose-6-phosphate 1-phosphotransferase | ATP + 6-O-phosphonato-beta-D-fructofuranose → H+ + ADP + 1,6-di-O-phosphonato-beta-D-fructofuranose | cytosol | 2.7.1.11 | EABAIN_07175 | -
CTP:Sedoheptulose 7-phosphate 1-phosphotransferase | CTP + Sedoheptulose7-phosphate → H+ + CDP + Sedoheptulose 1,7-bisphosphate | cytosol | 2.7.1.11 | EABAIN_07175 | -
CTP:D-Tagatose 6-phosphate 1-phosphotransferase | CTP + D-Tagatose 6-phosphate → H+ + CDP + D-Tagatose 1,6-biphosphate | cytosol | 2.7.1.11 | EABAIN_07175 | -
UTP:pyruvate 2-O-phosphotransferase | H+ + UDP + Phosphoenolpyruvate → Pyruvate + UTP | cytosol | 2.7.1.40 | EABAIN_07170 | -
UTP:Sedoheptulose 7-phosphate 1-phosphotransferase | UTP + Sedoheptulose7-phosphate → H+ + UDP + Sedoheptulose 1,7-bisphosphate | cytosol | 2.7.1.11 | EABAIN_07175 | -
UTP:D-Tagatose 6-phosphate 1-phosphotransferase | UTP + D-Tagatose 6-phosphate → H+ + UDP + D-Tagatose 1,6-biphosphate | cytosol | 2.7.1.11 | EABAIN_07175 | -
dATP:pyruvate 2-O-phosphotransferase | H+ + Phosphoenolpyruvate + dADP → Pyruvate + dATP | cytosol | 2.7.1.40 | EABAIN_07170 | -
dGTP:pyruvate 2-O-phosphotransferase | H+ + Phosphoenolpyruvate + dGDP → Pyruvate + dGTP | cytosol | 2.7.1.40 | EABAIN_07170 | -
NTP:pyruvate O2-phosphotransferase | H+ + Phosphoenolpyruvate + NDP → Pyruvate + NTP | cytosol | 2.7.1.40 | EABAIN_07170 | -
2,3-bisphospho-D-glycerate 2-phosphohydrolase | H2O + DPG → Phosphate + 2 H+ + 3-Phosphoglycerate | cytosol | 5.4.2.11, 3.1.3.13 | EABAIN_01905 | -
2-Phospho-D-glycerate 2,3-phosphomutase | 2-Phospho-D-glycerate ⇌ 3-Phosphoglycerate | cytosol | 5.4.2.11, 3.1.3.13 | EABAIN_01905 | -
ATP:Sedoheptulose 7-phosphate 1-phosphotransferase | ATP + Sedoheptulose7-phosphate → H+ + ADP + Sedoheptulose 1,7-bisphosphate | cytosol | 2.7.1.11 | EABAIN_07175 | -
alpha-D-Glucose 6-phosphate ketol-isomerase | D-glucose-6-phosphate ⇌ beta-D-Glucose 6-phosphate | cytosol | 5.3.1.9 | EABAIN_11900 | -
ATP:D-tagatose-6-phosphate 1-phosphotransferase | ATP + D-Tagatose 6-phosphate → H+ + ADP + D-Tagatose 1,6-biphosphate | cytosol | 2.7.1.11 | EABAIN_05465 or EABAIN_07175 or EABAIN_12520 | -
3-Phospho-D-erythronate hydro-lyase | 3-Phospho-D-erythronate ⇌ H2O + Phosphoenol-4-deoxy-3-tetrulosonate | cytosol | 4.2.1.11 | EABAIN_01580 or EABAIN_03285 | -

Genes: EABAIN_07170, EABAIN_01580, EABAIN_03285, EABAIN_07175, EABAIN_01480, EABAIN_11900, EABAIN_06045, EABAIN_02735, EABAIN_12315, EABAIN_10665, EABAIN_01415, EABAIN_01905, EABAIN_05465, EABAIN_12520